Streptomycin biosynthesis - Streptococcus pyogenes A20 (serotype M1)
KEGG pathway spya00521
Organism: Streptococcus pyogenes A20 (serotype M1) (Prokaryotes > Bacteria > Bacilli > Streptococcus)
Derived from the reference map by orthology, which does not show that the pathway is active here.
Class: Metabolism > Biosynthesis of other secondary metabolites

Streptomycin is an aminocyclitol-aminoglycoside antibiotic produced by Streptomyces griseus. Streptomycin consists of aminocyclitol (streptidine), 6-deoxyhexose (streptose), and N-methyl-L-glucosamine moieties, which are formed by independent biosynthetic pathways. All of the moieties are derived from D-glucose. The streptidine moiety is synthesized via myo-inositol, which is then oxidized at C-1 and transaminated to give scyllo-inosamine. After phosphorylation, the compound is transamidinated by arginine. The same procedure is repeated at the C-3 position. The streptose moiety is made from D-glucose via a dTDP-glucose pathway. The exact biosynthetic route for the N-methyl-L-glucosamine moiety is unknown, though the biosynthetic gene cluster have been proposed.

## dTDP-L-Rha biosynthesis, Glc-1P => dTDP-L-Rha (module M00793, complete in this genome)
1. D-Glucose 1-phosphate => dTDP-glucose. dTTP + D-Glucose 1-phosphate <=> Diphosphate + dTDP-glucose (R02328, EC 2.7.7.24). Catalysed by glucose-1-phosphate thymidylyltransferase: rfbA (A20_0778).
2. dTDP-glucose => dTDP-4-oxo-6-deoxy-D-glucose. dTDP-glucose <=> dTDP-4-oxo-6-deoxy-D-glucose + H2O (R06513, EC 4.2.1.46). Catalysed by dTDP-glucose 4,6-dehydratase: rfbB (A20_0780).
3. dTDP-4-oxo-6-deoxy-D-glucose <=> dTDP-4-dehydro-beta-L-rhamnose (R06514, EC 5.1.3.13). Catalysed by dTDP-4-dehydrorhamnose 3,5-epimerase: rfbC (A20_0779).
4. dTDP-4-dehydro-beta-L-rhamnose => dTDP-L-rhamnose. dTDP-L-rhamnose + NADP+ <=> dTDP-4-dehydro-beta-L-rhamnose + NADPH + H+ (R02777, EC 1.1.1.133). Catalysed by dTDP-4-dehydrorhamnose reductase: rfbD (A20_0646).

## Further reactions
D-Glucose 1-phosphate <=> D-Glucose 6-phosphate (R08639, EC 5.4.2.2). Catalysed by phosphoglucomutase: pgmA (A20_0974), pgm (A20_1269c).
1D-myo-Inositol 3-phosphate => myo-Inositol. 1D-myo-Inositol 3-phosphate + H2O <=> myo-Inositol + Orthophosphate (R01187, EC 3.1.3.25). Catalysed by myo-inositol-1(or 4)-monophosphatase: suhB (A20_0993c).
D-Glucose => D-Glucose 6-phosphate. ATP + D-Glucose <=> ADP + D-Glucose 6-phosphate (R00299, EC 2.7.1.2). Catalysed by glucokinase: glcK (A20_1291c).

## Modules complete in this genome
dTDP-L-Rha biosynthesis, Glc-1P => dTDP-L-Rha (M00793)
